One subsystem of modelS_change4_glutamate_glutamine_130917_rev_GLUDxi_GLUDyi (tjasakumelj/gem_sco), a genome-scale metabolic model of Streptomyces coelicolor A3(2): 148 reactions and 132 genes.
The model file names no subsystems; reactions are grouped by the subsystem or pathway that their identifiers have in BiGG, VMH, KEGG or MetaCyc, so a group may be only a fragment of its pathway.

reaction | equation | compartment | EC | gene rule | PMID
acyl-carrier protein synthase | Coenzyme A + apoprotein → H+ + acyl carrier protein + Adenosine 3',5'-bisphosphate | cytoplasm | 2.7.8.7 | SCO4744 | -
4-amino-4-deoxychorismate synthase | L-Glutamine + chorismate → L-Glutamate + 4-amino-4-deoxychorismate | cytoplasm | 2.6.1.85 | SCO3851 | -
4-aminobenzoate synthase | 4-amino-4-deoxychorismate → H+ + Pyruvate + 4-Aminobenzoate | cytoplasm | 4.1.3.38 | - | -
dihydropteroate synthase | 4-Aminobenzoate + 6-hydroxymethyl-dihydropterin pyrophosphate → Diphosphate + Dihydropteroate | cytoplasm | 2.5.1.15 | SCO3398 or SCO5141 | -
dihydrofolate synthase | L-Glutamate + ATP + Dihydropteroate → H+ + ADP + Phosphate + 7,8-Dihydrofolate | cytoplasm | 6.3.2.12, 6.3.2.17 | SCO2614 | -
dihydrofolate reductase | Nicotinamide adenine dinucleotide phosphate - reduced + H+ + 7,8-Dihydrofolate ⇌ Nicotinamide adenine dinucleotide phosphate + 5,6,7,8-Tetrahydrofolate | cytoplasm | 1.5.1.3 | - | -
1-deoxy-D-xylulose 5-phosphate synthase | H+ + Pyruvate + Glyceraldehyde 3-phosphate → CO2 + 1-deoxy-D-xylulose 5-phosphate | cytoplasm | 2.2.1.7 | SCO6013 or SCO6768 | -
1-deoxy-D-xylulose reductoisomerase | Nicotinamide adenine dinucleotide phosphate - reduced + H+ + 1-deoxy-D-xylulose 5-phosphate → Nicotinamide adenine dinucleotide phosphate + 2-C-methyl-D-erythritol 4-phosphate | cytoplasm | 1.1.1.267 | SCO5694 | -
2-C-methyl-D-erythritol 4-phosphate cytidylyltransferase | H+ + 2-C-methyl-D-erythritol 4-phosphate + CTP → Diphosphate + 4-(cytidine 5'-diphospho)-2-C-methyl-D-erythritol | cytoplasm | 2.7.7.60 | SCO4233 | -
4-(cytidine 5'-diphospho)-2-C-methyl-D-erythritol kinase | ATP + 4-(cytidine 5'-diphospho)-2-C-methyl-D-erythritol → H+ + ADP + 2-phospho-4-(cytidine 5'-diphospho)-2-C-methyl-D-erythritol | cytoplasm | 2.7.1.148 | SCO3148 | -
2-C-methyl-D-erythritol 2,4-cyclodiphosphate synthase | 2-phospho-4-(cytidine 5'-diphospho)-2-C-methyl-D-erythritol → 2-C-methyl-D-erythritol 2,4-cyclodiphosphate + CMP | cytoplasm | 4.6.1.12 | SCO4234 | -
2C-methyl-D-erythritol 2,4 cyclodiphosphate dehydratase | Nicotinamide adenine dinucleotide - reduced + 2-C-methyl-D-erythritol 2,4-cyclodiphosphate → H2O + Nicotinamide adenine dinucleotide + 1-hydroxy-2-methyl-2-(E)-butenyl 4-diphosphate | cytoplasm | - | SCO5696 or SCO6767 | -
1-hydroxy-2-methyl-2-(E)-butenyl 4-diphosphate reductase (dmpp) | H+ + Nicotinamide adenine dinucleotide - reduced + 1-hydroxy-2-methyl-2-(E)-butenyl 4-diphosphate → H2O + Nicotinamide adenine dinucleotide + Dimethylallyl diphosphate | cytoplasm | 1.17.1.2 | SCO5058 | -
dimethylallyltranstransferase | Dimethylallyl diphosphate + Isopentenyl diphosphate → Diphosphate + Geranyl diphosphate | cytoplasm | 2.5.1.1 | SCO0185 or SCO0565 or SCO5250 or SCO6763 | -
geranyltranstransferase | Isopentenyl diphosphate + Geranyl diphosphate → Diphosphate + Farnesyl diphosphate | cytoplasm | 2.5.1.10 | SCO0185 or SCO0565 or SCO5250 or SCO6763 | -
Heme O synthase | H2O + Protoheme + Farnesyl diphosphate → Diphosphate + Heme O | cytoplasm | 2.5.1.- | SCO1934 | -
Heme A synthase | H2O + Heme O → 4 H+ + Heme A | cytoplasm | 1.3 | SCO1930 | -
Undecaprenyl diphosphate synthase | 8 Isopentenyl diphosphate + Farnesyl diphosphate → 8 Diphosphate + Undecaprenyl diphosphate | cytoplasm | 2.5.1, 2.5.1.31, 2.5.1. | SCO2509 | -
isopentenyl-diphosphate D-isomerase | Isopentenyl diphosphate ⇌ Dimethylallyl diphosphate | cytoplasm | 5.3.3.2 | SCO6750 | -
1-hydroxy-2-methyl-2-(E)-butenyl 4-diphosphate reductase (ipdp) | H+ + Nicotinamide adenine dinucleotide - reduced + 1-hydroxy-2-methyl-2-(E)-butenyl 4-diphosphate → H2O + Nicotinamide adenine dinucleotide + Isopentenyl diphosphate | cytoplasm | 1.17.1.2 | SCO5058 | -
thiazole phosphate synthesis | Nicotinamide adenine dinucleotide phosphate - reduced + H+ + ATP + 1-deoxy-D-xylulose 5-phosphate + [Enzyme]-S-sulfanylcysteine + dehydroglycine → Nicotinamide adenine dinucleotide phosphate + 2 H2O + CO2 + AMP + Diphosphate + [Enzyme]-cysteine + 4-Methyl-5-(2-phosphoethyl)-thiazole | cytoplasm | - | SCO5486 and SCO2108 | -
thiamine-phosphate diphosphorylase | H+ + 2-Methyl-4-amino-5-hydroxymethylpyrimidine diphosphate + 4-Methyl-5-(2-phosphoethyl)-thiazole → Diphosphate + Thiamin monophosphate | cytoplasm | 2.5.1.3 | SCO2104 | -
thiamine-phosphate kinase | ATP + Thiamin monophosphate → ADP + Thiamine diphosphate | cytoplasm | 2.7.4.16 | SCO5562 | -
ISC/NIF Cysteine desulfuration | L-Cysteine + [Enzyme]-cysteine → L-Alanine + [Enzyme]-S-sulfanylcysteine | cytoplasm | - | SCO5486 | -
alanine transaminase | L-Alanine + Pyridoxal 5'-phosphate → Pyruvate + Pyridoxamine 5'-phosphate | cytoplasm | - | SCO1087 or SCO4837 or SCO5470 or SCO5364 | -
pyridoxamine 5'-phosphate oxidase | H2O + O2 + Pyridoxamine 5'-phosphate → Ammonium + Hydrogen peroxide + Pyridoxal 5'-phosphate | cytoplasm | 1.4.3.5 | SCO4387 or SCO4418 | -
D-alanine transaminase | D-Alanine + Pyridoxal 5'-phosphate → Pyruvate + Pyridoxamine 5'-phosphate | cytoplasm | - | SCO1087 or SCO4837 or SCO5470 or SCO5364 | -
8-amino-7-oxononanoate synthase | L-Alanine + Pimeloyl-[acyl-carrier protein] → CO2 + acyl carrier protein + 8-Amino-7-oxononanoate | cytoplasm | 2.3.1.47 | SCO1243 or SCO5890 | -
adenosylmethionine-8-amino-7-oxononanoate transaminase | S-Adenosyl-L-methionine + 8-Amino-7-oxononanoate ⇌ S-Adenosyl-4-methylthio-2-oxobutanoate + 7,8-Diaminononanoate | cytoplasm | 2.6.1.62 | SCO1245 | -
dethiobiotin synthase | CO2 + ATP + 7,8-Diaminononanoate → 3 H+ + ADP + Phosphate + Dethiobiotin | cytoplasm | 6.3.3.3 | SCO1246 | -
Biotin synthase | S-Adenosyl-L-methionine + [2Fe-2S] iron-sulfur cluster + Dethiobiotin → H+ + 5'-Deoxyadenosine + Biotin + [2Fe-1S] desulfurated iron-sulfur cluster + L-Methionine | cytoplasm | - | SCO1244 | -
SUF [2Fe-2S] regeneration | H2O + ATP + [2Fe-1S] desulfurated iron-sulfur cluster + SufBCD scaffold complex + SufSE with bound sulfur → 5 H+ + ADP + Phosphate + SufBCD with bound [2Fe-2S] cluster + SufSE sulfur acceptor complex | cytoplasm | - | SCO1925 and SCO1922 and SCO1924 and SCO1921 | -
SUF [2Fe-2S] Synthesis II | H2O + ATP + Flavin adenine dinucleotide reduced + 2 Fe2+ + 2 SufSE with bound sulfur + SufBCD with bound [2Fe-2S] cluster → 7 H+ + ADP + Phosphate + Flavin adenine dinucleotide oxidized + 2 SufSE sulfur acceptor complex + SufBCD with two bound [2Fe-2S] clusters | cytoplasm | - | SCO1925 and SCO1922 and SCO1924 and SCO1921 | -
SUF [4Fe-4S] Reduction | 2 H+ + Flavin adenine dinucleotide reduced + SufBCD with two bound [2Fe-2S] clusters → Flavin adenine dinucleotide oxidized + SufBCD with bound [4Fe-4S] cluster | cytoplasm | - | SCO1925 and SCO1922 and SCO1924 | -
SUF [4Fe-4S] Transfer | 4 H+ + SufBCD with bound [4Fe-4S] cluster → [4Fe-4S] iron-sulfur cluster + SufBCD scaffold complex | cytoplasm | - | SCO1925 and SCO1922 and SCO1924 | -
iron-sulfur cluster damage (peroxide, spontaneous) | 2 H+ + Hydrogen peroxide + 2 [4Fe-4S] iron-sulfur cluster → 2 H2O + 2 Fe3+ + 2 [3Fe-4S] damaged iron-sulfur cluster | cytoplasm | - | none (spontaneous) | -
iron-sulfur cluster repair | Fe2+ + [3Fe-4S] damaged iron-sulfur cluster → [4Fe-4S] iron-sulfur cluster | cytoplasm | - | - | -
iron-sulfur cluster damage (nitrous oxide, spontaneous) | 2 H+ + 2 [4Fe-4S] iron-sulfur cluster + 2 Nitric oxide → H2O + 2 Fe3+ + 2 [3Fe-4S] damaged iron-sulfur cluster + Nitrous oxide | cytoplasm | - | none (spontaneous) | -
Fe(III) reduction | Flavin adenine dinucleotide reduced + 2 Fe3+ → 2 H+ + Flavin adenine dinucleotide oxidized + 2 Fe2+ | cytoplasm | - | - | -
Ferrochelatase | Fe2+ + Protoporphyrin → 2 H+ + Protoheme | cytoplasm | 4.99.1.1 | SCO5859 | -
SUF [2Fe-2S] Synthesis | H2O + ATP + Flavin adenine dinucleotide reduced + 2 Fe2+ + SufBCD scaffold complex + 2 SufSE with bound sulfur → 7 H+ + ADP + Phosphate + Flavin adenine dinucleotide oxidized + SufBCD with bound [2Fe-2S] cluster + 2 SufSE sulfur acceptor complex | cytoplasm | - | SCO1925 and SCO1922 and SCO1924 and SCO1921 | -
SUF [2Fe-2S] Transfer | 4 H+ + SufBCD with bound [2Fe-2S] cluster → [2Fe-2S] iron-sulfur cluster + SufBCD scaffold complex | cytoplasm | - | SCO1925 and SCO1922 and SCO1924 | -
SUF Cysteine desulfuration | L-Cysteine + SufSE sulfur acceptor complex → L-Alanine + SufSE with bound sulfur | cytoplasm | - | SCO1921 | -
sirohydrochlorin ferrochelatase | Fe2+ + sirohydrochlorin → 3 H+ + Siroheme | cytoplasm | 4.99.1.4 | SCO1553 | -
Lipoate synthase | Nicotinamide adenine dinucleotide + 2 S-Adenosyl-L-methionine + [4Fe-4S] iron-sulfur cluster + Protein N6-(octanoyl)lysine → Nicotinamide adenine dinucleotide - reduced + 2 5'-Deoxyadenosine + [2Fe-2S] iron-sulfur cluster + 2 L-Methionine + 2 Fe2+ + Protein N6-(lipoyl)lysine | cytoplasm | - | SCO2194 | -
5'-deoxyadenosine nuclosidase | H2O + 5'-Deoxyadenosine → Adenine + 5'-deoxyribose | cytoplasm | - | - | -
MoaD sulfuration (nadh, assumed) | Nicotinamide adenine dinucleotide - reduced + [Enzyme]-S-sulfanylcysteine + MoaD Protein with bound AMP → Nicotinamide adenine dinucleotide + AMP + [Enzyme]-cysteine + MoaD Protein with thiocarboxylate | cytoplasm | - | SCO5486 and SCO5201 | -
molybdopterin synthase | Cu2+ + cyclic pyranopterin monophosphate + 2 MoaD Protein with thiocarboxylate → 5 H+ + molybdopterin + 2 MoaD Protein with carboxylate | cytoplasm | - | SCO5201 | -
molybdopterin synthase sulfurylase | H+ + ATP + MoaD Protein with carboxylate → Diphosphate + MoaD Protein with bound AMP | cytoplasm | - | SCO5178 | -
molybdopterin adenylyltransferase | H+ + ATP + molybdopterin → Diphosphate + Adenylated molybdopterin | cytoplasm | 2.7.7.75 | SCO3179 | -
bis-molybdenum cofactor synthase | molybdenum cofactor + Adenylated molybdopterin → AMP + bis-molybdenum cofactor + Cu2+ | cytoplasm | - | SCO3181 or SCO3827 | -
bis-molybdopterin guanine dinucleotide synthase (single GDP) | H+ + GTP + bis-molybdenum cofactor → Diphosphate + bis-molybdopterin mono-guanine dinucleotide | cytoplasm | - | SCO3828 | -
bis-molybdopterin guanine dinucleotide synthase | H+ + GTP + bis-molybdopterin mono-guanine dinucleotide → Diphosphate + bis-molybdopterin guanine dinucleotide | cytoplasm | - | SCO3828 | -
tungsten bispterin cofactor synthase | Adenylated molybdopterin + tungsten binding cofactor → AMP + Cu2+ + tungsten bispterin cofactor | cytoplasm | - | SCO3181 or SCO3827 | -
tungsten bispterin guanine dinucleotide synthase (single GDP) | H+ + GTP + tungsten bispterin cofactor → Diphosphate + tungsten bispterin cofactor mono-guanine dinucleotide | cytoplasm | - | SCO3828 | -
tungsten bispterin guanine dinucleotide synthase | H+ + GTP + tungsten bispterin cofactor mono-guanine dinucleotide → Diphosphate + tungsten bispterin cofactor guanine dinucleotide | cytoplasm | - | SCO3828 | -
molybdenum cofactor synthase | 2 H+ + Adenylated molybdopterin + Molybdate → H2O + AMP + molybdenum cofactor + Cu2+ | cytoplasm | - | SCO3181 and SCO3827 | -
molybdopterin guanine dinucleotide synthase | H+ + GTP + molybdenum cofactor → Diphosphate + molybdopterin guanine dinucleotide | cytoplasm | - | SCO3828 | -
tungsten pterin cofactor synthase | 2 H+ + Adenylated molybdopterin + Tungstate → H2O + AMP + Cu2+ + tungsten binding cofactor | cytoplasm | - | SCO3181 or SCO3827 | -
Glutamyl-tRNA synthetase | L-Glutamate + ATP + tRNA (Glu) → AMP + Diphosphate + L-Glutamyl-tRNA(Glu) | cytoplasm | 6.1.1, 6.1.1.17, 6.1.1.24 | SCO5547 | -
glutamyl-tRNA reductase | Nicotinamide adenine dinucleotide phosphate - reduced + H+ + L-Glutamyl-tRNA(Glu) → Nicotinamide adenine dinucleotide phosphate + L-Glutamate 1-semialdehyde + tRNA (Glu) | cytoplasm | 1.2.1.70 | SCO3319 | -
glutamate-1-semialdehyde aminotransferase | L-Glutamate 1-semialdehyde ⇌ 5-Amino-4-oxopentanoate | cytoplasm | 5.4.3.8 | SCO0401 or SCO4469 | -
porphobilinogen synthase | 2 5-Amino-4-oxopentanoate → H+ + 2 H2O + Porphobilinogen | cytoplasm | 4.2.1.24 | SCO3311 | -
hydroxymethylbilane synthase | H2O + 4 Porphobilinogen → 4 Ammonium + Hydroxymethylbilane | cytoplasm | 2.5.1.61, 4.3.1.8 | SCO7343 or SCO3318 | -
uroporphyrinogen-III synthase | Hydroxymethylbilane → H2O + Uroporphyrinogen III | cytoplasm | 4.2.1.75 | SCO3317 | -
uroporphyrinogen methyltransferase | 2 S-Adenosyl-L-methionine + Uroporphyrinogen III → H+ + 2 S-Adenosyl-L-homocysteine + dihydrosirohydrochlorin | cytoplasm | 2.1.1.107 | SCO1553 or SCO3317 | -
sirohydrochlorin dehydrogenase (NAD) | Nicotinamide adenine dinucleotide + dihydrosirohydrochlorin → H+ + Nicotinamide adenine dinucleotide - reduced + sirohydrochlorin | cytoplasm | 1.3.1.76 | SCO1553 | -
uroporphyrinogen decarboxylase (uroporphyrinogen III) | 4 H+ + Uroporphyrinogen III → 4 CO2 + Coproporphyrinogen III | cytoplasm | 4.1.1.37 | SCO6031 | -
Oxygen Independent coproporphyrinogen-III oxidase | 2 S-Adenosyl-L-methionine + Coproporphyrinogen III → 2 CO2 + 2 5'-Deoxyadenosine + 2 L-Methionine + Protoporphyrinogen IX | cytoplasm | 1.3.98.3, 1.3.99.22 | SCO2559 | -
protoporphyrinogen oxidase (aerobic) | 1.5 O2 + Protoporphyrinogen IX → 3 H2O + Protoporphyrin | cytoplasm | 1.3.3.4 | SCO6041 | -
O-Phospho-4-hydroxy-L-threonine:2-oxoglutarate aminotransferase | L-Glutamate + 2-Oxo-3-hydroxy-4-phosphobutanoate ⇌ 2-Oxoglutarate + O-Phospho-4-hydroxy-L-threonine | cytoplasm | 2.6.1.52 | SCO4366 | -
4-Hydroxy-L-threonine synthase | H2O + O-Phospho-4-hydroxy-L-threonine → Phosphate + 4-Hydroxy-L-threonine | cytoplasm | 4.2.3, 4.2.3.1 | SCO4293 or SCO5355 | -
adenosylcobyric acid synthase (glutamine-hydrolysing) | 4 H2O + 4 ATP + 4 L-Glutamine + Adenosyl cobyrinate diamide → 4 H+ + 4 L-Glutamate + 4 ADP + 4 Phosphate + adenosyl-cobyric acid | cytoplasm | 6.3.5.10 | SCO1848 | -
aspartate 1-decarboxylase | H+ + L-Aspartate → CO2 + beta-Alanine | cytoplasm | 4.1.1.11, 4.1.1.15 | SCO0978 and SCO3416 | -
pantothenate synthase | beta-Alanine + ATP + (R)-Pantoate → H+ + AMP + Diphosphate + (R)-Pantothenate | cytoplasm | 6.3.2.1 | SCO3383 | -
pantothenate kinase | ATP + (R)-Pantothenate → H+ + ADP + D-4'-Phosphopantothenate | cytoplasm | 2.7.1.33 | SCO3380 or SCO4738 | -
phosphopantothenate-cysteine ligase | L-Cysteine + CTP + D-4'-Phosphopantothenate → H+ + Diphosphate + CMP + N-((R)-4-Phosphopantothenoyl)-L-cysteine | cytoplasm | 6.3.2.5 | SCO1477 | -
phosphopantothenoylcysteine decarboxylase | H+ + N-((R)-4-Phosphopantothenoyl)-L-cysteine → CO2 + Pantetheine 4'-phosphate | cytoplasm | 4.1.1.36 | SCO1477 | -
pantetheine-phosphate adenylyltransferase | H+ + ATP + Pantetheine 4'-phosphate → Diphosphate + Dephospho-CoA | cytoplasm | 2.7.7.3 | SCO5568 | -
dephospho-CoA kinase | ATP + Dephospho-CoA → Coenzyme A + H+ + ADP | cytoplasm | 2.7.1.24 | SCO1996 | -
L-aspartate oxidase | L-Aspartate + Fumarate → Succinate + Iminoaspartate | cytoplasm | 1.5.99 | SCO3382 | -
quinolinate synthase | Dihydroxyacetone phosphate + Iminoaspartate → H+ + 2 H2O + Phosphate + Quinolinate | cytoplasm | 2.5.1.72 | SCO2162 | -
nicotinate-nucleotide diphosphorylase (carboxylating) | 2 H+ + 5-Phospho-alpha-D-ribose 1-diphosphate + Quinolinate → CO2 + Diphosphate + Nicotinate D-ribonucleotide | cytoplasm | 2.4.2.19 | SCO3381 | -
Nicotinate-nucleotide dimethylbenzimidazole phosphoribosyltransferase | 5,6-Dimethylbenzimidazole + Nicotinate D-ribonucleotide → H+ + Nicotinate + N1-(5-Phospho-alpha-D-ribosyl)-5,6-dimethylbenzimidazole | cytoplasm | 2.4.2.21 | SCO1554 or SCO2175 | -
alpha-ribazole 5-phosphate phosphatase | H2O + N1-(5-Phospho-alpha-D-ribosyl)-5,6-dimethylbenzimidazole → Phosphate + N1-(alpha-D-ribosyl)-5,6-dimethylbenzimidazole | cytoplasm | 3.1.3.73 | - | -
Adenosylcobalamin 5'-phosphate synthase | Adenosine-GDP-cobinamide + N1-(alpha-D-ribosyl)-5,6-dimethylbenzimidazole → H+ + GMP + Adenosylcobalamin | cytoplasm | 2.7.8.26 | SCO2177 | -
cob(I)alamin adenosyltransferase | H+ + ATP + Cob(I)alamin ⇌ Adenosylcobalamin + Inorganic triphosphate | cytoplasm | 2.5.1.17 | - | -
Cobinamide adenyltransferase | H+ + ATP + Cobinamide ⇌ Adenosyl cobinamide + Inorganic triphosphate | cytoplasm | 2.5.1.17 | SCO1851 | -
Adenosyl cobinamide kinase | ATP + Adenosyl cobinamide → H+ + ADP + Adenosyl cobinamide phosphate | cytoplasm | 2.7.1.156 | SCO2173 | -
Adenosyl cobinamide phosphate guanyltransferase | H+ + GTP + Adenosyl cobinamide phosphate → Diphosphate + Adenosine-GDP-cobinamide | cytoplasm | 2.7.7.62 | SCO2173 | -
nicotinic acid mononucleotide pyrophosphorylase | H2O + ATP + Nicotinate + 5-Phospho-alpha-D-ribose 1-diphosphate → Diphosphate + ADP + Phosphate + Nicotinate D-ribonucleotide | cytoplasm | 6.3.4.21 | SCO0171 or SCO2917 | -
L-aspartate oxidase | O2 + L-Aspartate → Hydrogen peroxide + Iminoaspartate | cytoplasm | 1.4.3.16 | SCO3382 | -
cobalt-precorrin-2 C20-methyltransferase | S-Adenosyl-L-methionine + cobalt-precorrin 2 → S-Adenosyl-L-homocysteine + Cobalt-factor III | cytoplasm | 2.1.1.151 | SCO1853 | -
cobalt-precorrin-3B C17-methyltransferase | S-Adenosyl-L-methionine + cobalt-precorrin 3 → S-Adenosyl-L-homocysteine + cobalt-precorrin 4 | cytoplasm | 2.1.1.131 | SCO1857 | -
cobalt-precorrin-6A reductase | Nicotinamide adenine dinucleotide phosphate - reduced + H+ + cobalt-precorrin 6 → Nicotinamide adenine dinucleotide phosphate + cobalt-dihydro-precorrin 6 | cytoplasm | 1.3.1.54 | SCO3283 | -
cyclic pyranopterin monophosphate synthase | H2O + GTP → Diphosphate + cyclic pyranopterin monophosphate | cytoplasm | 4.1.99.18 | SCO1821 and SCO3180 | -
3,4-Dihydroxy-2-butanone-4-phosphate synthase | D-Ribulose 5-phosphate → H+ + Formate + 3,4-dihydroxy-2-butanone 4-phosphate | cytoplasm | 4.1.99.12 | SCO1441 | -
riboflavin synthase | 3,4-dihydroxy-2-butanone 4-phosphate + 4-(1-D-Ribitylamino)-5-aminouracil → 2 H2O + Phosphate + 6,7-Dimethyl-8-(1-D-ribityl)lumazine | cytoplasm | 2.5.1.78, 2.5.1.9 | SCO1440 | -
riboflavin synthase | 2 6,7-Dimethyl-8-(1-D-ribityl)lumazine → Riboflavin + 4-(1-D-Ribitylamino)-5-aminouracil | cytoplasm | 2.5.1.9 | SCO1443 | -
flavin reductase | Nicotinamide adenine dinucleotide phosphate - reduced + H+ + Riboflavin → Nicotinamide adenine dinucleotide phosphate + Reduced riboflavin | cytoplasm | 1.5.1.30, 1.5.1.41 | SCO6102 | -
riboflavin kinase | ATP + Riboflavin → H+ + ADP + FMN | cytoplasm | 2.7.1.26 | SCO5711 | -
FMN adenylyltransferase | H+ + ATP + FMN → Diphosphate + Flavin adenine dinucleotide oxidized | cytoplasm | 2.7.7.2 | SCO5711 | -
FMN reductase | H+ + Nicotinamide adenine dinucleotide - reduced + FMN → Nicotinamide adenine dinucleotide + Reduced FMN | cytoplasm | 1.5.1.-, 1.5.1.36, 1.5.1.39 | SCO3295 | -
5,6-dimethylbenzimidazole synthase | O2 + Reduced FMN → 5,6-Dimethylbenzimidazole + Dialuric acid + D-Erythrose 4-phosphate | cytoplasm | - | - | -
Erythrose 4-phosphate dehydrogenase | H2O + Nicotinamide adenine dinucleotide + D-Erythrose 4-phosphate ⇌ 2 H+ + Nicotinamide adenine dinucleotide - reduced + 4-Phospho-D-erythronate | cytoplasm | 1.2.1.72 | SCO1947 or SCO7040 or SCO7511 | -
FMN reductase | Nicotinamide adenine dinucleotide phosphate - reduced + H+ + FMN → Nicotinamide adenine dinucleotide phosphate + Reduced FMN | cytoplasm | 1.5.1.-, 1.5.1.38, 1.5.1.39 | SCO3295 or SCO6102 | -
dihydroneopterin aldolase reversible | Dihydroneopterin ⇌ Glycolaldehyde + 6-hydroxymethyl dihydropterin | cytoplasm | 4.1.2.25 | SCO3400 | -
6-hydroxymethyl-dihydropterin pyrophosphokinase | ATP + 6-hydroxymethyl dihydropterin → H+ + AMP + 6-hydroxymethyl-dihydropterin pyrophosphate | cytoplasm | 2.7.6.3 | SCO3401 | -
Dihydroneopterin epimerase | Dihydroneopterin ⇌ Dihydromonapterin | cytoplasm | - | SCO3400 | -
1-Deoxy-D-xylulose kinase | ATP + 1-deoxy-D-xylulose → H+ + ADP + 1-deoxy-D-xylulose 5-phosphate | cytoplasm | 2.7.1 | SCO1170 or SCO2462 | -
FAD reductase | Nicotinamide adenine dinucleotide phosphate - reduced + H+ + Flavin adenine dinucleotide oxidized → Nicotinamide adenine dinucleotide phosphate + Flavin adenine dinucleotide reduced | cytoplasm | 1.5.1.30, 1.5.1.45 | SCO6102 | -
GDP diphosphokinase | ATP + GDP → H+ + AMP + Guanosine 3',5'-bis(diphosphate) | cytoplasm | 2.7.6.5 | SCO1513 or SCO5794 | -
guanosine-3',5'-bis(diphosphate) 3'-diphosphatase | H2O + Guanosine 3',5'-bis(diphosphate) → Diphosphate + GDP | cytoplasm | 3.1.7.2 | SCO1513 or SCO5794 | -
GTP cyclohydrolase I | H2O + GTP → H+ + Formate + 2-Amino-4-hydroxy-6-(erythro-1,2,3-trihydroxypropyl)dihydropteridine triphosphate | cytoplasm | 3.5.4.16 | SCO3403 | -
GTP cyclohydrolase II (25drapp) | 3 H2O + GTP → 2 H+ + Diphosphate + Formate + 2,5-Diamino-6-(ribosylamino)-4-(3H)-pyrimidinone 5'-phosphate | cytoplasm | 3.5.4.25 | SCO1441 or SCO2687 | -
diaminohydroxyphosphoribosylaminopryrimidine deaminase (25drapp) | H+ + H2O + 2,5-Diamino-6-(ribosylamino)-4-(3H)-pyrimidinone 5'-phosphate → Ammonium + 5-Amino-6-(5'-phosphoribosylamino)uracil | cytoplasm | 3.5.4.26 | SCO2688 | -
5-amino-6-(5-phosphoribosylamino)uracil reductase | Nicotinamide adenine dinucleotide phosphate - reduced + H+ + 5-Amino-6-(5'-phosphoribosylamino)uracil → Nicotinamide adenine dinucleotide phosphate + 5-Amino-6-(5'-phosphoribitylamino)uracil | cytoplasm | 1.1.1.193 | SCO2688 or SCO6058 or SCO4106 | -
pyrimidine phosphatase | H2O + 5-Amino-6-(5'-phosphoribitylamino)uracil → Phosphate + 4-(1-D-Ribitylamino)-5-aminouracil | cytoplasm | 3.1.3.-, 3.1.3.104 | - | -
GTP diphosphokinase | ATP + GTP → H+ + AMP + Guanosine 3'-diphosphate 5'-triphosphate | cytoplasm | 2.7.6.5 | SCO1513 or SCO5794 | -
guanosine 3'-diphosphate 5'-triphosphate 3'-diphosphatase | H2O + Guanosine 3'-diphosphate 5'-triphosphate → Diphosphate + GTP | cytoplasm | 3.1.7.2 | SCO1513 or SCO5794 | -
guanosine-5'-triphosphate,3'-diphosphate diphosphatase | H2O + Guanosine 3'-diphosphate 5'-triphosphate → H+ + Phosphate + Guanosine 3',5'-bis(diphosphate) | cytoplasm | 3.6.1.11, 3.6.1.40 | SCO3093 or SCO3348 | -
hydroxymethylpyrimidine kinase (ATP) | ATP + 4-Amino-5-hydroxymethyl-2-methylpyrimidine → H+ + ADP + 4-Amino-2-methyl-5-phosphomethylpyrimidine | cytoplasm | 2.7.1.49 | SCO5563 | -
phosphomethylpyrimidine kinase | ATP + 4-Amino-2-methyl-5-phosphomethylpyrimidine → ADP + 2-Methyl-4-amino-5-hydroxymethylpyrimidine diphosphate | cytoplasm | 2.7.4.7 | SCO5563 | -
Lipoate-ATP adenylate transferase | ATP + Lipoate → Diphosphate + lipoyl-AMP | cytoplasm | 2.7.7.63, 6.3.1.20 | SCO6423 | -
Lipoyl-adenylate protein ligase | lipoyl-AMP → H+ + AMP + Protein N6-(lipoyl)lysine | cytoplasm | - | SCO6423 | -
Lipoyl(octanoyl) transferase | H+ + Octanoyl-ACP (n-C8:0ACP) → acyl carrier protein + Protein N6-(octanoyl)lysine | cytoplasm | - | SCO2193 | -
3-methyl-2-oxobutanoate hydroxymethyltransferase | H2O + 3-Methyl-2-oxobutanoate + 5,10-Methylenetetrahydrofolate → 5,6,7,8-Tetrahydrofolate + 2-Dehydropantoate | cytoplasm | 2.1.2.11 | SCO2256 | -
2-dehydropantoate 2-reductase | Nicotinamide adenine dinucleotide phosphate - reduced + H+ + 2-Dehydropantoate → Nicotinamide adenine dinucleotide phosphate + (R)-Pantoate | cytoplasm | 1.1.1.169 | SCO6562 | -
NAD diphosphatase | H2O + Nicotinamide adenine dinucleotide → 2 H+ + AMP + NMN | cytoplasm | 3.6.1.22, 3.6.1.9 | SCO5186 | -
nicotinamide-nucleotide adenylyltransferase | H+ + ATP + NMN → Nicotinamide adenine dinucleotide + Diphosphate | cytoplasm | 2.7.7.1, 2.7.7.18 | SCO2579 | -
NAD kinase | Nicotinamide adenine dinucleotide + ATP → H+ + Nicotinamide adenine dinucleotide phosphate + ADP | cytoplasm | 2.7.1.23 | SCO1781 | -
NAD synthase (nh3) | Ammonium + ATP + Deamino-NAD+ → H+ + Nicotinamide adenine dinucleotide + AMP + Diphosphate | cytoplasm | 6.3.1.5, 6.3.5.1 | SCO0506 | -
nicotinamidase | H2O + Nicotinamide → Ammonium + Nicotinate | cytoplasm | 3.5.1.19 | SCO2918 | -
Octanoate non-lipoylated apo domain ligase | H+ + ATP + octanoate (n-C8:0) → AMP + Diphosphate + Protein N6-(octanoyl)lysine | cytoplasm | - | SCO6423 | -
3-Oxo-glutaryl-[ACP] methyl ester reductase | Nicotinamide adenine dinucleotide phosphate - reduced + H+ + 3-Oxo-glutaryl-[acyl-carrier protein] methyl ester → Nicotinamide adenine dinucleotide phosphate + 3-Hydroxyglutaryl-[acyl-carrier protein] methyl ester | cytoplasm | - | SCO0330 or SCO1345 or SCO1346 or SCO1815 or SCO1831 or SCO4501 or SCO4681 | -
3-Oxo-glutaryl-[ACP] methyl ester dehydratase | 3-Hydroxyglutaryl-[acyl-carrier protein] methyl ester → H2O + Enoylglutaryl-[acyl-carrier protein] methyl ester | cytoplasm | 4.2.1.59 | - | -
Enoylglutaryl-[ACP] methyl ester reductase | Nicotinamide adenine dinucleotide phosphate - reduced + H+ + Enoylglutaryl-[acyl-carrier protein] methyl ester → Nicotinamide adenine dinucleotide phosphate + Glutaryl-[acyl-carrier protein] methyl ester | cytoplasm | 1.3.1.10 | SCO1814 | -
3-Oxo-pimeloyl-[ACP] methyl ester synthase | H+ + Malonyl-[acyl-carrier protein] + Glutaryl-[acyl-carrier protein] methyl ester → CO2 + acyl carrier protein + 3-Oxo-pimeloyl-[acyl-carrier protein] methyl ester | cytoplasm | - | SCO0548 or SCO2390 or SCO1266 | -
3-Oxo-pimeloyl-[ACP] methyl ester reductase | Nicotinamide adenine dinucleotide phosphate - reduced + H+ + 3-Oxo-pimeloyl-[acyl-carrier protein] methyl ester → Nicotinamide adenine dinucleotide phosphate + 3-Hydroxypimeloyl-[acyl-carrier protein] methyl ester | cytoplasm | - | SCO0330 or SCO1345 or SCO1346 or SCO1815 or SCO1831 or SCO4501 or SCO4681 | -
3-Oxo-pimeloyl-[ACP] methyl ester dehydratase | 3-Hydroxypimeloyl-[acyl-carrier protein] methyl ester → H2O + Enoylpimeloyl-[acyl-carrier protein] methyl ester | cytoplasm | 4.2.1.59 | - | -
Enoylpimeloyl-[ACP] methyl ester reductase | Nicotinamide adenine dinucleotide phosphate - reduced + H+ + Enoylpimeloyl-[acyl-carrier protein] methyl ester → Nicotinamide adenine dinucleotide phosphate + Pimeloyl-[acyl-carrier protein] methyl ester | cytoplasm | 1.3.1.10 | SCO1814 | -
Pimeloyl-[ACP] methyl ester esterase | H2O + Pimeloyl-[acyl-carrier protein] methyl ester → Pimeloyl-[acyl-carrier protein] + Methanol | cytoplasm | 3.1.1.85 | - | -
pyridoxamine kinase | ATP + Pyridoxamine → H+ + ADP + Pyridoxamine 5'-phosphate | cytoplasm | 2.7.1.35 | - | -
pyridoxal kinase | ATP + Pyridoxal → H+ + ADP + Pyridoxal 5'-phosphate | cytoplasm | 2.7.1.35 | - | -
pyridoxine kinase | ATP + Pyridoxine → H+ + ADP + Pyridoxine 5'-phosphate | cytoplasm | 2.7.1.35 | - | -
pyridoxine 5'-phosphate oxidase | O2 + Pyridoxine 5'-phosphate → Hydrogen peroxide + Pyridoxal 5'-phosphate | cytoplasm | 1.4.3.5 | SCO4387 or SCO4418 | -
thiamine kinase | ATP + Thiamin → H+ + ADP + Thiamin monophosphate | cytoplasm | 2.7.1.89 | - | -
tyrosine lyase | Nicotinamide adenine dinucleotide phosphate - reduced + S-Adenosyl-L-methionine + L-Tyrosine → H+ + Nicotinamide adenine dinucleotide phosphate + 5'-Deoxyadenosine + L-Methionine + dehydroglycine + p-Cresol | cytoplasm | 4.1.99.19 | SCO2109 | -

Genes: SCO4293, SCO5355, SCO2173, SCO4744, SCO3851, SCO1848, SCO2177, SCO1087, SCO4837, SCO5470, SCO5364, SCO1245, SCO1243, SCO5890, SCO2688, SCO6058, SCO4106, SCO0978, SCO3416, SCO3382, SCO3181, SCO3827, SCO3828, SCO1244, SCO1851, SCO3148, SCO1853, SCO1857, SCO3283, SCO1821, SCO3180, SCO2559, SCO1441, SCO1246, SCO2614, SCO3400, SCO3398, SCO5141, SCO0185, SCO0565, SCO5250, SCO6763, SCO5058, SCO1996, SCO6562, SCO5694, SCO6013, SCO6768, SCO1170, SCO2462, SCO1947, SCO7040, SCO7511, SCO1814, SCO6102, SCO5859, SCO5711, SCO3295, SCO0401, SCO4469, SCO1513, SCO5794, SCO3319, SCO5547, SCO3403, SCO2687, SCO3093, SCO3348, SCO1930, SCO1934, SCO7343, SCO3318, SCO5563, SCO3401, SCO5486, SCO6750, SCO6423, SCO2193, SCO2194, SCO5696, SCO6767, SCO4234, SCO4233, SCO5201, SCO2256, SCO3179, SCO5178, SCO5186, SCO1781, SCO0506, SCO0171, SCO2917, SCO2579, SCO2918, SCO1554, SCO2175, SCO3381, SCO0330, SCO1345, SCO1346, SCO1815, SCO1831, SCO4501, SCO4681, SCO4366, SCO0548, SCO2390, SCO1266, SCO3383, SCO4387, SCO4418, SCO3380, SCO4738, SCO3311, SCO1477, SCO6041, SCO5568, SCO2162, SCO1440, SCO1443, SCO1925, SCO1922, SCO1924, SCO1921, SCO1553, SCO2108, SCO5562, SCO2104, SCO2109, SCO2509, SCO3317, SCO6031

Subsystem: Cofactor and Prosthetic Group Biosynthesis